EMBL GEMs Acidovorax caeni R 24608: Nucleotide Salvage Pathway
Organism: Acidovorax caeni R 24608
99 reactions and 63 genes.
The model file names no subsystems; reactions are grouped by the subsystem or pathway that their identifiers have in BiGG, VMH, KEGG or MetaCyc, so a group may be only a fragment of its pathway.

1. 2',3'-cyclic-nucleotide phosphodiesterase (UMP) (periplasm), EC 3.1.4.16
   2',3'-Cyclic UMP + H2O -> 3'-UMP + H+  (periplasm)
   Genes: WP_054257644.1

2. 3'-nucleotidase (UMP) (periplasm), EC 3.1.3.6
   3'-UMP + H2O -> Phosphate + Uridine  (periplasm)
   Genes: WP_054257644.1

3. 2',3'-cyclic-nucleotide phosphodiesterase (CMP) (periplasm), EC 3.1.4.16
   2',3'-Cyclic CMP + H2O -> 3'-cmp + H+  (periplasm)
   Genes: WP_054257644.1

4. 3'-nucleotidase (CMP) (periplasm), EC 3.1.3.6
   3'-cmp + H2O -> Cytidine + Phosphate  (periplasm)
   Genes: WP_054257644.1

5. 2',3'-cyclic-nucleotide phosphodiesterase (AMP) (periplasm), EC 3.1.4.16
   2',3'-Cyclic AMP + H2O -> 3'-AMP + H+  (periplasm)
   Genes: WP_054257644.1

6. 3'-nucleotidase (AMP) (periplasm), EC 3.1.3.6
   3'-AMP + H2O -> Adenosine + Phosphate  (periplasm)
   Genes: WP_054257644.1

7. 2',3'-cyclic-nucleotide phosphodiesterase (GMP) (periplasm), EC 3.1.4.16
   2',3'-Cyclic GMP + H2O -> 3'-GMP + H+  (periplasm)
   Genes: WP_054257644.1

8. 3'-nucleotidase (GMP) (periplasm), EC 3.1.3.6
   3'-GMP + H2O -> Guanosine + Phosphate  (periplasm)
   Genes: WP_054257644.1

9. Adenylate kinase, EC 2.7.4.3
   AMP + ATP <-> 2 ADP  (cytosol)
   Genes: WP_054255962.1

10. Adentylate kinase (GTP), EC 2.7.4.4
   AMP + GTP <-> ADP + GDP  (cytosol)
   Genes: WP_054255962.1

11. Adenylate cyclase, EC 4.6.1.1
   ATP -> CAMP + Diphosphate  (cytosol)
   Genes: WP_054255030.1 or WP_054255175.1 or WP_082366509.1

12. 3',5'-cyclic-nucleotide phosphodiesterase, EC 3.1.4.53
   CAMP + H2O -> AMP + H+  (cytosol)
   Genes: WP_054254996.1 or WP_054255174.1

13. AMP nucleosidase, EC 3.2.2.4
   AMP + H2O -> Adenine + Alpha-D-Ribose 5-phosphate  (cytosol)
   Genes: WP_054256196.1

14. Adenine phosphoribosyltransferase, EC 2.4.2.8
   Adenine + 5-Phospho-alpha-D-ribose 1-diphosphate -> AMP + Diphosphate  (cytosol)
   Genes: WP_054256608.1

15. Purine-nucleoside phosphorylase (Deoxyadenosine), EC 2.4.2.1
   Deoxyadenosine + Phosphate <-> 2-Deoxy-D-ribose 1-phosphate + Adenine  (cytosol)

16. Deoxyuridine phosphorylase, EC 2.4.2.4
   Deoxyuridine + Phosphate <-> 2-Deoxy-D-ribose 1-phosphate + Uracil  (cytosol)
   Genes: WP_082366649.1

17. Purine-nucleoside phosphorylase (Deoxyinosine), EC 2.4.2.4
   Deoxyinosine + Phosphate <-> 2-Deoxy-D-ribose 1-phosphate + Hypoxanthine  (cytosol)

18. Thymidine phosphorylase, EC 2.4.2.4
   Phosphate + Thymidine <-> 2-Deoxy-D-ribose 1-phosphate + Thymine  (cytosol)
   Genes: WP_082366649.1

19. Hypoxanthine dehydrogenase, EC 1.17.1.4
   H2O + Hypoxanthine + NAD+ -> H+ + NADH + Xanthine  (cytosol)
   Genes: WP_054256826.1 and WP_082366571.1

20. Xanthine dehydrogenase, EC 1.17.1.4
   H2O + NAD+ + Xanthine -> H+ + NADH + Urate  (cytosol)
   Genes: WP_054256826.1 and WP_082366571.1

21. Xanthine phosphoribosyltransferase, EC 2.4.2.8
   5-Phospho-alpha-D-ribose 1-diphosphate + Xanthine -> Diphosphate + Xanthosine 5'-phosphate  (cytosol)
   Genes: WP_054256198.1

22. 5'-nucleotidase (XMP), EC 3.1.3.5
   H2O + Xanthosine 5'-phosphate -> Phosphate + Xanthosine  (cytosol)
   Genes: WP_054256213.1 or WP_054257644.1

23. Hypoxanthine phosphoribosyltransferase (Hypoxanthine), EC 2.4.2.8
   Hypoxanthine + 5-Phospho-alpha-D-ribose 1-diphosphate -> IMP + Diphosphate  (cytosol)
   Genes: WP_054256198.1

24. 5'-nucleotidase (IMP), EC 3.1.3.5
   H2O + IMP -> Inosine + Phosphate  (cytosol)
   Genes: WP_054256213.1

25. Insosine kinase, EC 2.7.1.73
   ATP + Inosine -> ADP + H+ + IMP  (cytosol)

26. Uracil phosphoribosyltransferase, EC 2.4.2.9
   5-Phospho-alpha-D-ribose 1-diphosphate + Uracil -> Diphosphate + UMP  (cytosol)
   Genes: WP_054255317.1 or WP_054255508.1

27. 5'-nucleotidase (UMP), EC 3.1.3.5
   H2O + UMP -> Phosphate + Uridine  (cytosol)
   Genes: WP_054256213.1 or WP_054257644.1

28. UMP kinase, EC 2.7.4.4
   ATP + UMP <-> ADP + UDP  (cytosol)
   Genes: WP_054255349.1

29. Ap4A synthetase, EC 2.7.7
   2 ATP + H+ -> P1,P4-Bis(5'-adenosyl) tetraphosphate + Diphosphate  (cytosol)
   Genes: WP_054256479.1

30. Ap4A hydrolase, EC 3.6.1.41
   P1,P4-Bis(5'-adenosyl) tetraphosphate + H2O -> 2 ADP + 2 H+  (cytosol)
   Genes: WP_054256805.1

31. ATP amine hydrolysis (spontaneous), EC 3.5.4.18
   ATP + H+ + H2O -> ITP + Ammonium  (cytosol)
   Genes: none (spontaneous)

32. Adentylate kinase (ITP)
   AMP + ITP <-> ADP + IDP  (cytosol)
   Genes: WP_054255962.1

33. Nucleoside-triphosphatase (ITP), EC 3.6.1.5
   H2O + ITP -> H+ + IDP + Phosphate  (cytosol)
   Genes: WP_054255865.1

34. Nucleoside triphosphate pyrophosphorylase (itp), EC 3.6.1.8
   H2O + ITP -> H+ + IMP + Diphosphate  (cytosol)
   Genes: WP_054255567.1 or WP_054258002.1

35. Cytosine deaminase, EC 3.5.4.1
   Cytosine + H+ + H2O -> Ammonium + Uracil  (cytosol)
   Genes: WP_054256947.1 or WP_082366505.1

36. Diguanylate cyclase
   2 GTP -> 2 Diphosphate + Cyclic diguanosine monophosphate  (cytosol)
   Genes: WP_054255007.1 or WP_054255255.1 or WP_054255356.1 or WP_054255579.1 or WP_054255655.1 or WP_054255889.1 or WP_054256123.1 or WP_054256336.1 or WP_054256467.1 or WP_054256618.1 or WP_054256632.1 or WP_054256770.1 or WP_074930019.1 or WP_082366472.1 or WP_082366476.1

37. GTP amine hydrolysis (spontaneous)
   GTP + H+ + H2O -> Ammonium + XTP  (cytosol)
   Genes: none (spontaneous)

38. Nucleoside triphosphate pyrophosphorylase (xtp), EC 3.6.1.66
   H2O + XTP -> H+ + Diphosphate + Xanthosine 5'-phosphate  (cytosol)
   Genes: WP_054255567.1 or WP_054258002.1

39. Guanine deaminase, EC 3.5.4.3
   Guanine + H+ + H2O -> Ammonium + Xanthine  (cytosol)
   Genes: WP_054256816.1

40. Guanine phosphoribosyltransferase, EC 2.4.2.8
   Guanine + 5-Phospho-alpha-D-ribose 1-diphosphate -> GMP + Diphosphate  (cytosol)
   Genes: WP_054256198.1

41. Guanylate kinase (GMP:ATP), EC 2.7.4.8
   ATP + GMP <-> ADP + GDP  (cytosol)
   Genes: WP_054255562.1

42. 5'-nucleotidase (GMP), EC 3.1.3.5
   GMP + H2O -> Guanosine + Phosphate  (cytosol)
   Genes: WP_054256213.1 or WP_054257644.1

43. Guanosine kinase, EC 2.7.1.73
   ATP + Guanosine -> ADP + GMP + H+  (cytosol)

44. Linear diguanylate phosphodiesterase
   H2O + 5-Phosphoguanylyl(3->5)guanosine -> 2 GMP + H+  (cytosol)

45. Nucleoside-diphosphate kinase (ATP:GDP), EC 2.7.4.6
   ATP + GDP <-> ADP + GTP  (cytosol)
   Genes: WP_054255962.1 or WP_054256209.1

46. Nucleoside-diphosphate kinase (ATP:UDP), EC 2.7.4.6
   ATP + UDP <-> ADP + UTP  (cytosol)
   Genes: WP_054255962.1 or WP_054256209.1

47. Nucleoside triphosphate pyrophosphorylase (utp), EC 3.6.1.8
   H2O + UTP -> H+ + Diphosphate + UMP  (cytosol)
   Genes: WP_054258002.1

48. Ribonucleoside triphosphate reductase  UTP, EC 1.17.4.2
   Reduced thioredoxin + UTP -> DUTP + H2O + Oxidized thioredoxin  (cytosol)
   Genes: WP_054255552.1 or WP_054257598.1

49. DUTP diphosphatase, EC 3.6.1.23
   DUTP + H2O -> DUMP + H+ + Diphosphate  (cytosol)
   Genes: WP_054254983.1 or WP_054258002.1

50. 5'-nucleotidase (dUMP), EC 3.1.3.89
   DUMP + H2O -> Deoxyuridine + Phosphate  (cytosol)
   Genes: WP_054256213.1 or WP_054257644.1

51. Thymidylate synthase, EC 2.1.1.45
   DUMP + 5,10-Methylenetetrahydrofolate -> 7,8-Dihydrofolate + DTMP  (cytosol)
   Genes: WP_054257820.1

52. DTMP kinase, EC 2.7.4.9
   ATP + DTMP <-> ADP + DTDP  (cytosol)
   Genes: WP_054256571.1

53. Nucleoside-diphosphate kinase (ATP:dTDP), EC 2.7.4.6
   ATP + DTDP <-> ADP + DTTP  (cytosol)
   Genes: WP_054255962.1 or WP_054256209.1

54. 5'-nucleotidase (dTMP), EC 3.1.3.89
   DTMP + H2O -> Phosphate + Thymidine  (cytosol)
   Genes: WP_054256213.1 or WP_054257644.1

55. Uridylate kinase (dUMP), EC 2.7.4.9
   ATP + DUMP <-> ADP + DUDP  (cytosol)
   Genes: WP_054255349.1

56. Nucleoside-diphosphate kinase (ATP:dUDP), EC 2.7.4.6
   ATP + DUDP <-> ADP + DUTP  (cytosol)
   Genes: WP_054255962.1 or WP_054256209.1

57. Nicotinate-nucleotide adenylyltransferase, EC 2.7.7.18
   ATP + H+ + Nicotinate D-ribonucleotide <-> Deamino-NAD+ + Diphosphate  (cytosol)
   Genes: WP_054257007.1

58. 5'-nucleotidase (XMP), EC 3.1.3.5
   H2O + Xanthosine 5'-phosphate -> Phosphate + Xanthosine  (periplasm)
   Genes: WP_082366615.1

59. 5'-nucleotidase (IMP), EC 3.1.3.5
   H2O + IMP -> Inosine + Phosphate  (periplasm)
   Genes: WP_082366615.1

60. 5'-nucleotidase (UMP), EC 3.1.3.5
   H2O + UMP -> Phosphate + Uridine  (periplasm)
   Genes: WP_082366615.1

61. 5'-nucleotidase (dCMP), EC 3.1.3.89
   DCMP + H2O -> Deoxycytidine + Phosphate  (cytosol)
   Genes: WP_054256213.1 or WP_054257644.1

62. 5'-nucleotidase (dCMP), EC 3.1.3.89
   DCMP + H2O -> Deoxycytidine + Phosphate  (periplasm)
   Genes: WP_082366615.1

63. 5'-nucleotidase (CMP), EC 3.1.3.91
   CMP + H2O -> Cytidine + Phosphate  (cytosol)
   Genes: WP_054256213.1 or WP_054257644.1

64. Cytidine kinase (GTP), EC 2.7.1.48
   Cytidine + GTP -> CMP + GDP + H+  (cytosol)

65. 5'-nucleotidase (CMP), EC 3.1.3.91
   CMP + H2O -> Cytidine + Phosphate  (periplasm)
   Genes: WP_082366615.1

66. 5'-nucleotidase (dTMP), EC 3.1.3.89
   DTMP + H2O -> Phosphate + Thymidine  (periplasm)
   Genes: WP_082366615.1

67. 5'-nucleotidase (dAMP), EC 3.1.3.89
   DAMP + H2O -> Deoxyadenosine + Phosphate  (periplasm)
   Genes: WP_082366615.1

68. 5'-nucleotidase (AMP), EC 3.1.3.5
   AMP + H2O -> Adenosine + Phosphate  (cytosol)
   Genes: WP_054256213.1 or WP_054257644.1

69. Adenosine deaminase, EC 3.5.4.4
   Adenosine + H+ + H2O -> Inosine + Ammonium  (cytosol)
   Genes: WP_054256820.1 or WP_054258001.1

70. Adenosine kinase, EC 2.7.1.74
   Adenosine + ATP -> ADP + AMP + H+  (cytosol)
   Genes: WP_054255419.1 or WP_054255962.1

71. 5'-nucleotidase (AMP), EC 3.1.3.5
   AMP + H2O -> Adenosine + Phosphate  (periplasm)
   Genes: WP_082366615.1

72. 5'-nucleotidase (dGMP), EC 3.1.3.89
   DGMP + H2O -> Deoxyguanosine + Phosphate  (periplasm)
   Genes: WP_082366615.1

73. 5'-nucleotidase (GMP), EC 3.1.3.5
   GMP + H2O -> Guanosine + Phosphate  (periplasm)
   Genes: WP_082366615.1

74. Nucleoside-triphosphatase (GTP), EC 3.6.5.6
   GTP + H2O -> GDP + H+ + Phosphate  (cytosol)
   Genes: WP_054255865.1 or WP_054258002.1

75. Nucleoside triphosphate pyrophosphorylase (gtp), EC 3.6.1.8
   GTP + H2O -> GMP + H+ + Diphosphate  (cytosol)
   Genes: WP_054254697.1 or WP_054258002.1

76. Ribonucleoside-diphosphate reductase (ADP), EC 1.17.4.1
   ADP + Reduced thioredoxin -> DADP + H2O + Oxidized thioredoxin  (cytosol)
   Genes: WP_054255216.1 or WP_054255366.1 or WP_054256385.1 or (WP_054255544.1 and WP_054255545.1)

77. Deoxyadenylate kinase, EC 2.7.4.3
   ATP + DAMP <-> ADP + DADP  (cytosol)
   Genes: WP_054255962.1 or WP_054258104.1

78. Nucleoside-diphosphate kinase (ATP:dADP), EC 2.7.4.6
   ATP + DADP <-> ADP + DATP  (cytosol)
   Genes: WP_054255962.1 or WP_054256209.1

79. DATP amine hydrolysis (spontaneous)
   DATP + H+ + H2O -> DITP + Ammonium  (cytosol)
   Genes: none (spontaneous)

80. Nucleoside triphosphate pyrophosphorylase (ditp), EC 3.6.1.66
   DITP + H2O -> DIMP + H+ + Diphosphate  (cytosol)
   Genes: WP_054255567.1

81. 5'-nucleotidase (dIMP)
   DIMP + H2O -> Deoxyinosine + Phosphate  (cytosol)
   Genes: WP_054256213.1

82. Nucleoside triphosphate pyrophosphorylase (datp), EC 3.6.1.19
   DATP + H2O -> DAMP + H+ + Diphosphate  (cytosol)
   Genes: WP_054254636.1

83. 5'-nucleotidase (dAMP), EC 3.1.3.89
   DAMP + H2O -> Deoxyadenosine + Phosphate  (cytosol)
   Genes: WP_054256213.1 or WP_054257644.1

84. Deoxyadenosine deaminase, EC 3.5.4.4
   Deoxyadenosine + H+ + H2O -> Deoxyinosine + Ammonium  (cytosol)
   Genes: WP_054256820.1 or WP_054258001.1

85. Ribonucleoside-diphosphate reductase (GDP), EC 1.17.4.1
   GDP + Reduced thioredoxin -> DGDP + H2O + Oxidized thioredoxin  (cytosol)
   Genes: WP_054255216.1 or WP_054255366.1 or WP_054256385.1 or (WP_054255544.1 and WP_054255545.1)

86. Deoxyguanylate kinase (dGMP:ATP), EC 2.7.4.8
   ATP + DGMP <-> ADP + DGDP  (cytosol)
   Genes: WP_054255562.1

87. Nucleoside-diphosphate kinase (ATP:dGDP), EC 2.7.4.6
   ATP + DGDP <-> ADP + DGTP  (cytosol)
   Genes: WP_054255962.1 or WP_054256209.1

88. Nucleoside triphosphate pyrophosphorylase (dgtp), EC 3.6.1.19
   DGTP + H2O -> DGMP + H+ + Diphosphate  (cytosol)
   Genes: WP_054254697.1 or WP_054258002.1

89. 5'-nucleotidase (dGMP), EC 3.1.3.89
   DGMP + H2O -> Deoxyguanosine + Phosphate  (cytosol)
   Genes: WP_054256213.1 or WP_054257644.1

90. Nucleoside triphosphate tripolyhydrolase, EC 3.1.5.1
   DGTP + H2O -> Deoxyguanosine + Inorganic triphosphate  (cytosol)
   Genes: WP_054256865.1 or WP_054256987.1

91. Ribonucleoside-diphosphate reductase (UDP), EC 1.17.4.1
   Reduced thioredoxin + UDP -> DUDP + H2O + Oxidized thioredoxin  (cytosol)
   Genes: WP_054255216.1 or WP_054255366.1 or WP_054256385.1 or (WP_054255544.1 and WP_054255545.1)

92. Ribonucleoside triphosphate reductase  ATP, EC 1.17.4.2
   ATP + Reduced thioredoxin -> DATP + H2O + Oxidized thioredoxin  (cytosol)
   Genes: WP_054255552.1 or WP_054257598.1

93. Ribonucleoside triphosphate reductase  GTP, EC 1.17.4.2
   GTP + Reduced thioredoxin -> DGTP + H2O + Oxidized thioredoxin  (cytosol)
   Genes: WP_054255552.1 or WP_054257598.1

94. DCTP deaminase, EC 3.5.4.13
   DCTP + H+ + H2O -> DUTP + Ammonium  (cytosol)
   Genes: WP_054256815.1

95. Nucleoside-diphosphate kinase (ATP:CDP), EC 2.7.4.6
   ATP + CDP <-> ADP + CTP  (cytosol)
   Genes: WP_054255962.1 or WP_054256209.1

96. Nucleoside-triphosphatase (CTP), EC 3.6.1.5
   CTP + H2O -> CDP + H+ + Phosphate  (cytosol)
   Genes: WP_054255865.1 or WP_054258002.1

97. Ribonucleoside-diphosphate reductase (CDP), EC 1.17.4.1
   CDP + Reduced thioredoxin -> DCDP + H2O + Oxidized thioredoxin  (cytosol)
   Genes: WP_054255216.1 or WP_054255366.1 or WP_054256385.1 or (WP_054255544.1 and WP_054255545.1)

98. Nucleoside-diphosphate kinase (ATP:dCDP), EC 2.7.4.6
   ATP + DCDP <-> ADP + DCTP  (cytosol)
   Genes: WP_054255962.1 or WP_054256209.1

99. Ribonucleoside triphosphate reductase  CTP, EC 1.17.4.2
   CTP + Reduced thioredoxin -> DCTP + H2O + Oxidized thioredoxin  (cytosol)
   Genes: WP_054255552.1 or WP_054257598.1

Genes: WP_054257644.1, WP_054256820.1, WP_054258001.1, WP_054255962.1, WP_054255030.1, WP_054255175.1, WP_082366509.1, WP_054255419.1, WP_054256608.1, WP_054256196.1, WP_054256805.1, WP_054256479.1, WP_054256947.1, WP_082366505.1, WP_054258104.1, WP_054256815.1, WP_054255562.1, WP_054255007.1, WP_054255255.1, WP_054255356.1, WP_054255579.1, WP_054255655.1, WP_054255889.1, WP_054256123.1, WP_054256336.1, WP_054256467.1, WP_054256618.1, WP_054256632.1, WP_054256770.1, WP_074930019.1, WP_082366472.1, WP_082366476.1, WP_054256571.1, WP_082366649.1, WP_054254983.1, WP_054258002.1, WP_054256816.1, WP_054256198.1, WP_054256826.1, WP_082366571.1, WP_054256209.1, WP_054257007.1, WP_054256213.1, WP_082366615.1, WP_054255865.1, WP_054254697.1, WP_054255567.1, WP_054254636.1, WP_054256865.1, WP_054256987.1, WP_054254996.1, WP_054255174.1, WP_054255216.1, WP_054255366.1, WP_054256385.1, WP_054255544.1, WP_054255545.1, WP_054255552.1, WP_054257598.1, WP_054257820.1, WP_054255349.1, WP_054255317.1, WP_054255508.1